A KEGG organism pathway
Organism: Burkholderia pseudomallei MSHR305 (Prokaryotes > Bacteria > Betaproteobacteria > Burkholderia) (part 3 of 3)
Projected from a reference pathway through KEGG orthologs, so not all of it need apply to this organism.

## Further reactions
  Phosphatidylethanolamine <=> Phosphatidyl-N-methylethanolamine. S-Adenosyl-L-methionine + Phosphatidylethanolamine <=> S-Adenosyl-L-homocysteine + Phosphatidyl-N-methylethanolamine (R02056, EC 2.1.1.17). Catalysed by phosphatidylethanolamine/phosphatidyl-N-methylethanolamine N-methyltransferase: BDL_2911.
  Phosphatidyl-N-methylethanolamine <=> Phosphatidyl-N-dimethylethanolamine. S-Adenosyl-L-methionine + Phosphatidyl-N-methylethanolamine <=> S-Adenosyl-L-homocysteine + Phosphatidyl-N-dimethylethanolamine (R03424, EC 2.1.1.71). Catalysed by phosphatidylethanolamine/phosphatidyl-N-methylethanolamine N-methyltransferase: BDL_2911.
  Phosphatidyl-N-dimethylethanolamine <=> Phosphatidylcholine. S-Adenosyl-L-methionine + Phosphatidyl-N-dimethylethanolamine <=> S-Adenosyl-L-homocysteine + Phosphatidylcholine (R01320, EC 2.1.1.71). Catalysed by phosphatidylethanolamine/phosphatidyl-N-methylethanolamine N-methyltransferase: BDL_2911.
  ADP <=> ATP. ATP + NDP <=> ADP + Nucleoside triphosphate (R00331, EC 2.7.4.6). Catalysed by nucleoside-diphosphate kinase: BDL_57.
  L-Glutamate 5-semialdehyde <=> L-Glutamyl 5-phosphate. L-Glutamate 5-semialdehyde + Orthophosphate + NADP+ <=> L-Glutamyl 5-phosphate + NADPH + H+ (R03313, EC 1.2.1.41). Catalysed by glutamate-5-semialdehyde dehydrogenase: proA (BDL_2505).
  N-Acetyl-L-glutamate 5-semialdehyde <=> N-Acetyl-L-glutamate 5-phosphate. N-Acetyl-L-glutamate 5-semialdehyde + Orthophosphate + NADP+ <=> N-Acetyl-L-glutamate 5-phosphate + NADPH + H+ (R03443, EC 1.2.1.38). Catalysed by N-acetyl-gamma-glutamyl-phosphate reductase: argC (BDL_2140).
  S-Adenosylmethioninamine + Putrescine <=> Spermidine. S-Adenosylmethioninamine + Putrescine <=> 5'-Methylthioadenosine + Spermidine (R01920, EC 2.5.1.16). Catalysed by spermidine synthase: BDL_2486, BDL_4438.
  sn-Glycerol 3-phosphate <=> Glycerone phosphate. sn-Glycerol 3-phosphate + NAD+ <=> Glycerone phosphate + NADH + H+ (R00842, EC 1.1.1.94). Catalysed by glycerol-3-phosphate dehydrogenase (NAD(P)+): BDL_1534.
  sn-Glycerol 3-phosphate <=> Glycerone phosphate. sn-Glycerol 3-phosphate + NADP+ <=> Glycerone phosphate + NADPH + H+ (R00844, EC 1.1.1.94). Catalysed by glycerol-3-phosphate dehydrogenase (NAD(P)+): BDL_1534.
  sn-Glycerol 3-phosphate <=> Glycerone phosphate. sn-Glycerol 3-phosphate + FAD <=> Glycerone phosphate + FADH2 (R00848, EC 1.1.5.3). Catalysed by glycerol-3-phosphate dehydrogenase: BDL_1316.
  sn-Glycerol 3-phosphate <=> 1-Acyl-sn-glycerol 3-phosphate. Acyl phosphate + sn-Glycerol 3-phosphate <=> 1-Acyl-sn-glycerol 3-phosphate + Orthophosphate (R12241, EC 2.3.1.275). Catalysed by acyl phosphate:glycerol-3-phosphate acyltransferase: plsY (BDL_1160).
  D-Ribulose 5-phosphate <=> D-Xylulose 5-phosphate (R01529, EC 5.1.3.1). Catalysed by ribulose-phosphate 3-epimerase: rpe (BDL_2367).
  2-Polyprenyl-6-methoxyphenol <=> 2-Polyprenyl-6-methoxy-1,4-benzoquinone. 2-Polyprenyl-6-methoxyphenol + Oxygen <=> 2-Polyprenyl-6-methoxy-1,4-benzoquinone + H2O (R08773, EC 1.14.13.-). Catalysed by 2-octaprenyl-6-methoxyphenol hydroxylase: BDL_2549.
  2-Polyprenyl-6-methoxy-1,4-benzoquinone <=> 2-Polyprenyl-3-methyl-6-methoxy-1,4-benzoquinone. 2-Polyprenyl-6-methoxy-1,4-benzoquinone + S-Adenosyl-L-methionine <=> 2-Polyprenyl-3-methyl-6-methoxy-1,4-benzoquinone + S-Adenosyl-L-homocysteine (R08774). Catalysed by demethylmenaquinone methyltransferase / 2-methoxy-6-polyprenyl-1,4-benzoquinol methylase: BDL_1367.
  2-Polyprenyl-3-methyl-6-methoxy-1,4-benzoquinone <=> 2-Polyprenyl-3-methyl-5-hydroxy-6-methoxy-1,4-benzoquinone. 2-Polyprenyl-3-methyl-6-methoxy-1,4-benzoquinone + Reduced acceptor + Oxygen <=> 2-Polyprenyl-3-methyl-5-hydroxy-6-methoxy-1,4-benzoquinone + Acceptor + H2O (R08775, EC 1.14.13.-). Catalysed by 3-demethoxyubiquinol 3-hydroxylase: BDL_2386.
  D-Fructose 6-phosphate <=> D-Fructose 1,6-bisphosphate. ATP + D-Fructose 6-phosphate <=> ADP + D-Fructose 1,6-bisphosphate (R00756, EC 2.7.1.11). Catalysed by 6-phosphofructokinase 2: BDL_5365.
  D-Fructose 1,6-bisphosphate <=> Glycerone phosphate + D-Glyceraldehyde 3-phosphate (R01068, EC 4.1.2.13). Catalysed by fructose-bisphosphate aldolase, class II: fba (BDL_1229).
  D-Glyceraldehyde 3-phosphate <=> Glycerone phosphate (R01015, EC 5.3.1.1). Catalysed by triosephosphate isomerase (TIM): tpiA (BDL_819).
  D-Glyceraldehyde 3-phosphate <=> 3-Phospho-D-glyceroyl phosphate. D-Glyceraldehyde 3-phosphate + Orthophosphate + NAD+ <=> 3-Phospho-D-glyceroyl phosphate + NADH + H+ (R01061, EC 1.2.1.12). Catalysed by glyceraldehyde 3-phosphate dehydrogenase (phosphorylating): gap (BDL_2488).
  D-Glyceraldehyde 3-phosphate + D-Fructose 6-phosphate <=> D-Erythrose 4-phosphate + D-Xylulose 5-phosphate. D-Fructose 6-phosphate + D-Glyceraldehyde 3-phosphate <=> D-Erythrose 4-phosphate + D-Xylulose 5-phosphate (R01067, EC 2.2.1.1). Catalysed by transketolase: tkt (BDL_2487), BDL_3321, BDL_3322.
  D-Glyceraldehyde 3-phosphate + Sedoheptulose 7-phosphate <=> D-Xylulose 5-phosphate + D-Ribose 5-phosphate. Sedoheptulose 7-phosphate + D-Glyceraldehyde 3-phosphate <=> D-Ribose 5-phosphate + D-Xylulose 5-phosphate (R01641, EC 2.2.1.1). Catalysed by transketolase: tkt, BDL_3321, BDL_3322.
  D-Ribose 5-phosphate <=> 5-Phospho-alpha-D-ribose 1-diphosphate. ATP + D-Ribose 5-phosphate <=> AMP + 5-Phospho-alpha-D-ribose 1-diphosphate (R01049, EC 2.7.6.1). Catalysed by ribose-phosphate pyrophosphokinase: prs (BDL_1457).
  D-Ribose 5-phosphate <=> D-Ribulose 5-phosphate (R01056, EC 5.3.1.6). Catalysed by ribose 5-phosphate isomerase A: rpiA (BDL_402); ribose 5-phosphate isomerase B: rpiB (BDL_6149).
  D-Glyceraldehyde 3-phosphate + Sedoheptulose 7-phosphate <=> D-Erythrose 4-phosphate + D-Fructose 6-phosphate. Sedoheptulose 7-phosphate + D-Glyceraldehyde 3-phosphate <=> D-Erythrose 4-phosphate + D-Fructose 6-phosphate (R08575, EC 2.2.1.2). Catalysed by transaldolase: tal (BDL_939).
  D-Fructose 6-phosphate <=> D-Fructose 1,6-bisphosphate. D-Fructose 1,6-bisphosphate + H2O <=> D-Fructose 6-phosphate + Orthophosphate (R00762, EC 3.1.3.11). Catalysed by fructose-1,6-bisphosphatase I: BDL_2888.
  L-2-Aminoadipate <=> 2-Oxoadipate. L-2-Aminoadipate + 2-Oxoglutarate <=> 2-Oxoadipate + L-Glutamate (R01939, EC 2.6.1.39). Catalysed by 2-aminoadipate transaminase: BDL_4774, BDL_950.
  2-Oxoadipate <=> Glutaryl-CoA. 2-Oxoadipate + CoA + NAD+ <=> Glutaryl-CoA + CO2 + NADH + H+ (R01933, EC 1.2.1.-). Catalysed by dihydrolipoyl dehydrogenase: lpdA; 2-oxoglutarate dehydrogenase E2 component (dihydrolipoamide succinyltransferase): sucB.
  Glutaryl-CoA <=> Crotonoyl-CoA. Glutaryl-CoA + Electron-transferring flavoprotein <=> Crotonoyl-CoA + Reduced electron-transferring flavoprotein + CO2 (R02488, EC 1.3.8.6). Catalysed by glutaryl-CoA dehydrogenase: BDL_2699.
  Indole <=> L-Tryptophan. L-Serine + Indole <=> L-Tryptophan + H2O (R00674, EC 4.2.1.20). Catalysed by tryptophan synthase alpha chain: trpA; tryptophan synthase beta chain: trpB.
  Urea <=> Urea-1-carboxylate. ATP + Urea + HCO3- <=> ADP + Orthophosphate + Urea-1-carboxylate (R00774, EC 6.3.4.6). Catalysed by urea/guanidine carboxylase: BDL_6086.
  L-Arginine <=> L-Citrulline. L-Arginine + H2O <=> L-Citrulline + Ammonia (R00552, EC 3.5.3.6). Catalysed by arginine deiminase: arcA (BDL_265).
  L-Arginine <=> Agmatine. L-Arginine <=> Agmatine + CO2 (R00566, EC 4.1.1.19). Catalysed by arginine decarboxylase: BDL_1033.
  Agmatine <=> Putrescine. Agmatine + H2O <=> Putrescine + Urea (R01157, EC 3.5.3.11). Catalysed by agmatinase: speB (BDL_3701).
  Isocitrate <=> Oxalosuccinate. Isocitrate + NADP+ <=> Oxalosuccinate + NADPH + H+ (R01899, EC 1.1.1.42). Catalysed by isocitrate dehydrogenase: icd (BDL_1128).
  Oxalosuccinate <=> 2-Oxoglutarate. Oxalosuccinate <=> 2-Oxoglutarate + CO2 (R00268, EC 1.1.1.42). Catalysed by isocitrate dehydrogenase: icd.
  (S)-Malate <=> Fumarate. (S)-Malate <=> Fumarate + H2O (R01082, EC 4.2.1.2). Catalysed by fumarate hydratase, class I: BDL_3612; fumarate hydratase, class II: fumC (BDL_2969).
  D-Glucose 1-phosphate <=> alpha-D-Glucose 6-phosphate (R00959, EC 5.4.2.2). Catalysed by phosphomannomutase / phosphoglucomutase: BDL_2780.
  alpha-D-Glucose 6-phosphate <=> beta-D-Glucose 6-phosphate (R02739, EC 5.3.1.9). Catalysed by glucose-6-phosphate isomerase: BDL_3491.
  beta-D-Glucose 6-phosphate <=> D-Glucono-1,5-lactone 6-phosphate. beta-D-Glucose 6-phosphate + NADP+ <=> D-Glucono-1,5-lactone 6-phosphate + NADPH + H+ (R02736, EC 1.1.1.363, 1.1.1.49). Catalysed by glucose-6-phosphate 1-dehydrogenase: zwf (BDL_2836).
  D-Glucono-1,5-lactone 6-phosphate <=> 6-Phospho-D-gluconate. D-Glucono-1,5-lactone 6-phosphate + H2O <=> 6-Phospho-D-gluconate (R02035, EC 3.1.1.31). Catalysed by 6-phosphogluconolactonase: BDL_2835; 6-phosphogluconolactonase: BDL_926.
  6-Phospho-D-gluconate <=> D-Ribulose 5-phosphate. 6-Phospho-D-gluconate + NADP+ <=> D-Ribulose 5-phosphate + CO2 + NADPH + H+ (R01528, EC 1.1.1.44). Catalysed by 6-phosphogluconate dehydrogenase: gnd (BDL_5107).
  6-Phospho-D-gluconate <=> D-Ribulose 5-phosphate. 6-Phospho-D-gluconate + NAD+ <=> D-Ribulose 5-phosphate + CO2 + NADH + H+ (R10221, EC 1.1.1.343). Catalysed by 6-phosphogluconate dehydrogenase: gnd.
  beta-D-Glucose 6-phosphate <=> D-Glucono-1,5-lactone 6-phosphate. beta-D-Glucose 6-phosphate + NAD+ <=> D-Glucono-1,5-lactone 6-phosphate + NADH + H+ (R10907, EC 1.1.1.363). Catalysed by glucose-6-phosphate 1-dehydrogenase: zwf.
  alpha-D-Glucose 6-phosphate <=> beta-D-Fructose 6-phosphate (R02740, EC 5.3.1.9). Catalysed by glucose-6-phosphate isomerase: BDL_3491.
  alpha-D-Glucose 6-phosphate <=> D-Fructose 6-phosphate (R13199, EC 5.3.1.9). Catalysed by glucose-6-phosphate isomerase: BDL_3491.
  D-Glucose 1-phosphate <=> D-Glucose 6-phosphate (R08639, EC 5.4.2.2). Catalysed by phosphomannomutase / phosphoglucomutase: BDL_2780.
  D-Glucose 6-phosphate <=> D-Glucose. ATP + D-Glucose <=> ADP + D-Glucose 6-phosphate (R00299, EC 2.7.1.2). Catalysed by glucokinase: glk (BDL_2834).
  D-Glucose <=> D-Glucono-1,5-lactone. D-Glucose + Quinone <=> D-Glucono-1,5-lactone + Hydroquinone (R00305, EC 1.1.5.9). Catalysed by glucose dehydrogenase: BDL_4271.
  D-Glucono-1,5-lactone <=> D-Gluconic acid. D-Glucono-1,5-lactone + H2O <=> D-Gluconic acid (R01519, EC 3.1.1.17). Catalysed by gluconolactonase: BDL_5867.
  D-Gluconic acid <=> 6-Phospho-D-gluconate. ATP + D-Gluconic acid <=> ADP + 6-Phospho-D-gluconate (R01737, EC 2.7.1.12). Catalysed by gluconokinase: BDL_2511.
  D-Glucose 6-phosphate <=> D-Fructose 6-phosphate (R00771, EC 5.3.1.9). Catalysed by glucose-6-phosphate isomerase: BDL_3491.
  1D-myo-Inositol 3-phosphate <=> myo-Inositol. 1D-myo-Inositol 3-phosphate + H2O <=> myo-Inositol + Orthophosphate (R01187, EC 3.1.3.25). Catalysed by myo-inositol-1(or 4)-monophosphatase: BDL_3293.
  myo-Inositol <=> 2,4,6/3,5-Pentahydroxycyclohexanone. myo-Inositol + NAD+ <=> 2,4,6/3,5-Pentahydroxycyclohexanone + NADH + H+ (R01183, EC 1.1.1.18). Catalysed by myo-inositol 2-dehydrogenase / D-chiro-inositol 1-dehydrogenase: BDL_523, BDL_524.
  Starch <=> D-Glucose 1-phosphate. Starch + Orthophosphate <=> Amylose + D-Glucose 1-phosphate (R02111, EC 2.4.1.1). Catalysed by 4-alpha-glucanotransferase: malQ (BDL_618).
  Starch <=> Maltose + Dextrin. Starch <=> Dextrin + Maltose (R02112, EC 3.2.1.1). Catalysed by maltose alpha-D-glucosyltransferase / alpha-amylase: treS (BDL_614).
  Maltodextrin <=> Maltose. Maltodextrin + H2O <=> Maltose (R11262, EC 3.2.1.1). Catalysed by maltose alpha-D-glucosyltransferase / alpha-amylase: treS.
  alpha,alpha-Trehalose <=> D-Glucose. alpha,alpha-Trehalose + H2O <=> 2 D-Glucose (R00010, EC 3.2.1.28). Catalysed by alpha,alpha-trehalase: BDL_3901.
  L-Homoserine <=> O-Succinyl-L-homoserine. Succinyl-CoA + L-Homoserine <=> CoA + O-Succinyl-L-homoserine (R01777, EC 2.3.1.46). Catalysed by homoserine O-acetyltransferase/O-succinyltransferase: metX (BDL_1795).
  Succinate <=> Succinyl-CoA. ATP + Succinate + CoA <=> ADP + Orthophosphate + Succinyl-CoA (R00405, EC 6.2.1.5). Catalysed by succinyl-CoA synthetase alpha subunit: sucD (BDL_1247); succinyl-CoA synthetase beta subunit: sucC (BDL_1248).
  Succinate <=> Fumarate. Quinone + Succinate <=> Hydroquinone + Fumarate (R02164, EC 1.3.5.1). Catalysed by succinate dehydrogenase flavoprotein subunit: sdhA (BDL_5072); succinate dehydrogenase iron-sulfur subunit: BDL_5071, BDL_5736; succinate dehydrogenase cytochrome b subunit: sdhC (BDL_5074); succinate dehydrogenase membrane anchor subunit: sdhD (BDL_5073).
  Succinate <=> Succinyl-CoA. Succinyl-CoA + Acetate <=> Acetyl-CoA + Succinate (R10343, EC 2.8.3.18). Catalysed by succinyl-CoA:acetate CoA-transferase: BDL_3740.
  L-Threonine <=> Glycine. L-Threonine <=> Glycine + Acetaldehyde (R00751, EC 4.1.2.48). Catalysed by threonine aldolase: ltaA (BDL_234), BDL_6132.
  L-Threonine <=> 2-Oxobutanoate. L-Threonine <=> 2-Oxobutanoate + Ammonia (R00996, EC 4.3.1.19). Catalysed by threonine dehydratase: ilvA, psdht.
  beta-Citronellol <=> (R)-(+)-Citronellal. beta-Citronellol + NAD+ <=> (R)-(+)-Citronellal + NADH + H+ (R10125, EC 1.1.1.-). Catalysed by citronellol/citronellal dehydrogenase: BDL_5453.
  Penicillin <=> 6-Aminopenicillanate. Penicillin + H2O <=> Carboxylate + 6-Aminopenicillanate (R02170, EC 3.5.1.11). Catalysed by penicillin G amidase: BDL_1272, BDL_6092.
  Penicillin <=> Penicilloic acid. Penicillin + H2O <=> Penicilloic acid (R06363, EC 3.5.2.6). Catalysed by beta-lactamase class A: blaCTX (BDL_4236).
  Fe-coproporphyrin III <=> Coproporphyrin III. Fe-coproporphyrin III + 2 H+ <=> Coproporphyrin III + Fe2+ (R11329, EC 4.99.1.9). Catalysed by protoporphyrin/coproporphyrin ferrochelatase: hemH.
  Aminofructose 6-phosphate <=> Iminoerythrose 4-phosphate. Aminofructose 6-phosphate + D-Ribose 5-phosphate <=> Iminoerythrose 4-phosphate + Sedoheptulose 7-phosphate (R06590, EC 2.2.1.1). Catalysed by transketolase: tkt, BDL_3321, BDL_3322.
  AMP <=> ADP. ATP + AMP <=> 2 ADP (R00127, EC 2.7.4.3). Catalysed by adenylate kinase: adk (BDL_1151).
  IMP <=> 1-(5'-Phosphoribosyl)-5-formamido-4-imidazolecarboxamide. IMP + H2O <=> 1-(5'-Phosphoribosyl)-5-formamido-4-imidazolecarboxamide (R01127, EC 3.5.4.10). Catalysed by phosphoribosylaminoimidazolecarboxamide formyltransferase / IMP cyclohydrolase: purH (BDL_2546).
  IMP <=> Xanthosine 5'-phosphate. IMP + NAD+ + H2O <=> Xanthosine 5'-phosphate + NADH + H+ (R01130, EC 1.1.1.205). Catalysed by IMP dehydrogenase: guaB (BDL_3418).
  Xanthosine 5'-phosphate <=> Xanthine. Xanthosine 5'-phosphate + Diphosphate <=> Xanthine + 5-Phospho-alpha-D-ribose 1-diphosphate (R02142, EC 2.4.2.8). Catalysed by hypoxanthine phosphoribosyltransferase: BDL_2442.
  Xanthosine 5'-phosphate <=> Xanthosine. Xanthosine 5'-phosphate + H2O <=> Xanthosine + Orthophosphate (R02719, EC 3.1.3.5). Catalysed by 5'/3'-nucleotidase: surE (BDL_49).
  L-Asparagine <=> L-Aspartate. L-Asparagine + H2O <=> L-Aspartate + Ammonia (R00485, EC 3.5.1.1). Catalysed by L-asparaginase: ansA (BDL_3526), ansA (BDL_5513); L-asparaginase / beta-aspartyl-peptidase: iaaA (BDL_4607).
  Sulfate <=> Adenylyl sulfate. ATP + Sulfate <=> Diphosphate + Adenylyl sulfate (R00529, EC 2.7.7.4). Catalysed by sulfate adenylyltransferase subunit 1: cysN (BDL_1077); sulfate adenylyltransferase subunit 2: cysD (BDL_1078), cysD (BDL_3327).
  L-Asparagine <=> L-Aspartate. ATP + L-Aspartate + L-Glutamine + H2O <=> AMP + Diphosphate + L-Asparagine + L-Glutamate (R00578, EC 6.3.5.4). Catalysed by asparagine synthase (glutamine-hydrolysing): asnB (BDL_1322), asnB (BDL_3907), asnB (BDL_6054).
  N-Acetylornithine <=> L-Ornithine. N-Acetylornithine + H2O <=> Acetate + L-Ornithine (R00669, EC 3.5.1.16). Catalysed by acetylornithine deacetylase: argE (BDL_3448).
  Ethanol <=> Acetaldehyde. Ethanol + NADP+ <=> Acetaldehyde + NADPH + H+ (R00746, EC 1.1.1.2). Catalysed by alcohol dehydrogenase (NADP+): BDL_1800.
  Ethanol <=> Acetaldehyde. Ethanol + NAD+ <=> Acetaldehyde + NADH + H+ (R00754, EC 1.1.1.1). Catalysed by S-(hydroxymethyl)glutathione dehydrogenase / alcohol dehydrogenase: BDL_1207; alcohol dehydrogenase, propanol-preferring: BDL_5323, BDL_5352; alcohol dehydrogenase: BDL_166.
  5-Phosphoribosylamine <=> 5-Phospho-alpha-D-ribose 1-diphosphate. 5-Phosphoribosylamine + Diphosphate + L-Glutamate <=> L-Glutamine + 5-Phospho-alpha-D-ribose 1-diphosphate + H2O (R01072, EC 2.4.2.14). Catalysed by amidophosphoribosyltransferase: purF (BDL_5045).
  L-Leucine <=> 4-Methyl-2-oxopentanoate. L-Leucine + 2-Oxoglutarate <=> 4-Methyl-2-oxopentanoate + L-Glutamate (R01090, EC 2.6.1.42). Catalysed by branched-chain amino acid aminotransferase: ilvE.
  Butanoyl-CoA <=> Crotonoyl-CoA. Butanoyl-CoA + NAD+ <=> Crotonoyl-CoA + NADH + H+ (R01171, EC 1.3.1.44). Catalysed by enoyl-[acyl-carrier protein] reductase / trans-2-enoyl-CoA reductase (NAD+): BDL_555.
  Butanoyl-CoA <=> Crotonoyl-CoA. Butanoyl-CoA + FAD <=> FADH2 + Crotonoyl-CoA (R01175, EC 1.3.8.7). Catalysed by acyl-CoA dehydrogenase: BDL_1391, BDL_1497, BDL_5260, BDL_5452, BDL_793.
  alpha-D-Glucose <=> beta-D-Glucose (R01602, EC 5.1.3.3). Catalysed by aldose 1-epimerase: BDL_2476, BDL_5520.
  beta-D-Glucose <=> beta-D-Glucose 6-phosphate. ATP + beta-D-Glucose <=> ADP + beta-D-Glucose 6-phosphate (R01600, EC 2.7.1.2). Catalysed by glucokinase: glk.
  Apo-[acyl-carrier protein] <=> Acyl-carrier protein. CoA + Apo-[acyl-carrier protein] <=> Adenosine 3',5'-bisphosphate + Acyl-carrier protein (R01625, EC 2.7.8.7). Catalysed by holo-[acyl-carrier protein] synthase: acpS (BDL_3016).
  alpha-D-Glucose <=> alpha-D-Glucose 6-phosphate. ATP + alpha-D-Glucose <=> ADP + alpha-D-Glucose 6-phosphate (R01786, EC 2.7.1.2). Catalysed by glucokinase: glk.
  (S)-3-Hydroxybutanoyl-CoA <=> Acetoacetyl-CoA. (S)-3-Hydroxybutanoyl-CoA + NAD+ <=> Acetoacetyl-CoA + NADH + H+ (R01975, EC 1.1.1.35). Catalysed by 3-hydroxyacyl-CoA dehydrogenase / enoyl-CoA hydratase / 3-hydroxybutyryl-CoA epimerase: BDL_1881.
  N-Acetylornithine <=> N-Acetyl-L-glutamate 5-semialdehyde. N-Acetylornithine + 2-Oxoglutarate <=> N-Acetyl-L-glutamate 5-semialdehyde + L-Glutamate (R02283, EC 2.6.1.11). Catalysed by acetylornithine/N-succinyldiaminopimelate aminotransferase: argD (BDL_1096).
  Prunasin <=> Mandelonitrile. Prunasin + H2O <=> Mandelonitrile + D-Glucose (R02558, EC 3.2.1.21). Catalysed by beta-glucosidase: BDL_5009.
  Prunasin <=> Amygdalin. Prunasin + D-Glucose <=> Amygdalin + H2O (R02985, EC 3.2.1.21). Catalysed by beta-glucosidase: BDL_5009.
  (S)-3-Hydroxybutanoyl-CoA <=> Crotonoyl-CoA. (S)-3-Hydroxybutanoyl-CoA <=> Crotonoyl-CoA + H2O (R03026, EC 4.2.1.17). Catalysed by enoyl-CoA hydratase: BDL_2376; 3-hydroxyacyl-CoA dehydrogenase / enoyl-CoA hydratase / 3-hydroxybutyryl-CoA epimerase: BDL_1881.
  (S)-2-Methylbutanoyl-CoA <=> 2-Methylbut-2-enoyl-CoA. (S)-2-Methylbutanoyl-CoA + Acceptor <=> 2-Methylbut-2-enoyl-CoA + Reduced acceptor (R03172, EC 1.3.8.7). Catalysed by acyl-CoA dehydrogenase: BDL_1391, BDL_1497, BDL_5260, BDL_5452, BDL_793.
  Links (S)-2-Methylbutanoyl-CoA and CoA. (S)-2-Methylbutanoyl-CoA + Enzyme N6-(dihydrolipoyl)lysine <=> CoA + [Dihydrolipoyllysine-residue (2-methylpropanoyl)transferase] S-(2-methylbutanoyl)dihydrolipoyllysine (R03174, EC 2.3.1.168). Catalysed by 2-oxoisovalerate dehydrogenase E2 component (dihydrolipoyl transacylase): bkdB (BDL_5746).
  5-Phosphoribosylamine <=> 5'-Phosphoribosylglycinamide. ATP + 5-Phosphoribosylamine + Glycine <=> ADP + Orthophosphate + 5'-Phosphoribosylglycinamide (R04144, EC 6.3.4.13). Catalysed by phosphoribosylamine---glycine ligase: purD (BDL_865).
  5'-Phosphoribosylglycinamide <=> 5'-Phosphoribosyl-N-formylglycinamide. 10-Formyltetrahydrofolate + 5'-Phosphoribosylglycinamide <=> Tetrahydrofolate + 5'-Phosphoribosyl-N-formylglycinamide (R04325, EC 2.1.2.2). Catalysed by phosphoribosylglycinamide formyltransferase 1: purN (BDL_1115).
  5'-Phosphoribosyl-N-formylglycinamide <=> 2-(Formamido)-N1-(5'-phosphoribosyl)acetamidine. ATP + 5'-Phosphoribosyl-N-formylglycinamide + L-Glutamine + H2O <=> ADP + Orthophosphate + 2-(Formamido)-N1-(5'-phosphoribosyl)acetamidine + L-Glutamate (R04463, EC 6.3.5.3). Catalysed by phosphoribosylformylglycinamidine synthase: purL (BDL_3494).
  2-(Formamido)-N1-(5'-phosphoribosyl)acetamidine <=> Aminoimidazole ribotide. ATP + 2-(Formamido)-N1-(5'-phosphoribosyl)acetamidine <=> ADP + Orthophosphate + Aminoimidazole ribotide (R04208, EC 6.3.3.1). Catalysed by phosphoribosylformylglycinamidine cyclo-ligase: purM (BDL_2627).
  Aminoimidazole ribotide <=> 5-Carboxyamino-1-(5-phospho-D-ribosyl)imidazole. ATP + Aminoimidazole ribotide + HCO3- <=> ADP + Orthophosphate + 5-Carboxyamino-1-(5-phospho-D-ribosyl)imidazole (R07404, EC 6.3.4.18). Catalysed by 5-(carboxyamino)imidazole ribonucleotide synthase: purK (BDL_1226).
  5-Carboxyamino-1-(5-phospho-D-ribosyl)imidazole <=> 1-(5-Phospho-D-ribosyl)-5-amino-4-imidazolecarboxylate (R07405, EC 5.4.99.18). Catalysed by 5-(carboxyamino)imidazole ribonucleotide mutase: purE (BDL_1227).
  1-(5-Phospho-D-ribosyl)-5-amino-4-imidazolecarboxylate <=> 1-(5'-Phosphoribosyl)-5-amino-4-(N-succinocarboxamide)-imidazole. ATP + 1-(5-Phospho-D-ribosyl)-5-amino-4-imidazolecarboxylate + L-Aspartate <=> ADP + Orthophosphate + 1-(5'-Phosphoribosyl)-5-amino-4-(N-succinocarboxamide)-imidazole (R04591, EC 6.3.2.6). Catalysed by phosphoribosylaminoimidazole-succinocarboxamide synthase: purC (BDL_1228).
  1-(5'-Phosphoribosyl)-5-amino-4-(N-succinocarboxamide)-imidazole <=> 1-(5'-Phosphoribosyl)-5-amino-4-imidazolecarboxamide. 1-(5'-Phosphoribosyl)-5-amino-4-(N-succinocarboxamide)-imidazole <=> Fumarate + 1-(5'-Phosphoribosyl)-5-amino-4-imidazolecarboxamide (R04559, EC 4.3.2.2). Catalysed by adenylosuccinate lyase: purB (BDL_2512).
  1-(5'-Phosphoribosyl)-5-amino-4-imidazolecarboxamide <=> 1-(5'-Phosphoribosyl)-5-formamido-4-imidazolecarboxamide. 10-Formyltetrahydrofolate + 1-(5'-Phosphoribosyl)-5-amino-4-imidazolecarboxamide <=> Tetrahydrofolate + 1-(5'-Phosphoribosyl)-5-formamido-4-imidazolecarboxamide (R04560, EC 2.1.2.3). Catalysed by phosphoribosylaminoimidazolecarboxamide formyltransferase / IMP cyclohydrolase: purH.
  5'-Phosphoribosylglycinamide <=> 5'-Phosphoribosyl-N-formylglycinamide. Formate + ATP + 5'-Phosphoribosylglycinamide <=> ADP + Orthophosphate + 5'-Phosphoribosyl-N-formylglycinamide (R06974, EC 6.3.1.21). Catalysed by phosphoribosylglycinamide formyltransferase 2: purT (BDL_922).
  (2S,3S)-3-Hydroxy-2-methylbutanoyl-CoA <=> 2-Methylacetoacetyl-CoA. (2S,3S)-3-Hydroxy-2-methylbutanoyl-CoA + NAD+ <=> 2-Methylacetoacetyl-CoA + NADH + H+ (R04203, EC 1.1.1.35). Catalysed by 3-hydroxyacyl-CoA dehydrogenase / enoyl-CoA hydratase / 3-hydroxybutyryl-CoA epimerase: BDL_1881.
  (2S,3S)-3-Hydroxy-2-methylbutanoyl-CoA <=> 2-Methylbut-2-enoyl-CoA. (2S,3S)-3-Hydroxy-2-methylbutanoyl-CoA <=> 2-Methylbut-2-enoyl-CoA + H2O (R04204, EC 4.2.1.17). Catalysed by enoyl-CoA hydratase: BDL_2376; 3-hydroxyacyl-CoA dehydrogenase / enoyl-CoA hydratase / 3-hydroxybutyryl-CoA epimerase: BDL_1881.
  2-Octaprenyl-6-methoxy-1,4-benzoquinone <=> 2-Octaprenyl-3-methyl-6-methoxy-1,4-benzoquinone. 2-Octaprenyl-6-methoxy-1,4-benzoquinone + S-Adenosyl-L-methionine <=> 2-Octaprenyl-3-methyl-6-methoxy-1,4-benzoquinone + S-Adenosyl-L-homocysteine (R04990). Catalysed by demethylmenaquinone methyltransferase / 2-methoxy-6-polyprenyl-1,4-benzoquinol methylase: BDL_1367.
  2-Octaprenyl-3-methyl-5-hydroxy-6-methoxy-1,4-benzoquinone <=> Ubiquinone-8. 2-Octaprenyl-3-methyl-5-hydroxy-6-methoxy-1,4-benzoquinone + S-Adenosyl-L-methionine <=> Ubiquinone-8 + S-Adenosyl-L-homocysteine (R05614, EC 2.1.1.64). Catalysed by 2-polyprenyl-6-hydroxyphenyl methylase / 3-demethylubiquinone-9 3-methyltransferase: ubiG.
  Diplopterol <=> Squalene. Squalene + H2O <=> Diplopterol (R07323, EC 4.2.1.129). Catalysed by squalene-hopene/tetraprenyl-beta-curcumene cyclase: shc (BDL_5818).
  Ethanol <=> Acetaldehyde. Ethanol + Ubiquinone <=> Acetaldehyde + Ubiquinol (R09479, EC 1.1.5.5). Catalysed by alcohol dehydrogenase (quinone), cytochrome c subunit: BDL_1283.
  dTDP-6-deoxy-beta-L-talose <=> dTDP-L-rhamnose (R10279, EC 5.1.3.25). Catalysed by dTDP-L-rhamnose 4-epimerase: BDL_2767.
  UDP-glucose <=> D-Glucose 1-phosphate. UTP + D-Glucose 1-phosphate <=> Diphosphate + UDP-glucose (R00289, EC 2.7.7.9). Catalysed by UTP--glucose-1-phosphate uridylyltransferase: galU (BDL_2677), galU (BDL_5034), galU (BDL_516).
  D-Fructose <=> D-Fructose 6-phosphate. ATP + D-Fructose <=> ADP + D-Fructose 6-phosphate (R00760, EC 2.7.1.4). Catalysed by fructokinase: BDL_1200, BDL_1664.
  UDP-glucose <=> alpha,alpha'-Trehalose 6-phosphate. UDP-glucose + alpha-D-Glucose 6-phosphate <=> UDP + alpha,alpha'-Trehalose 6-phosphate (R02737, EC 2.4.1.15). Catalysed by trehalose 6-phosphate synthase: otsA (BDL_3079), otsA (BDL_994).
  alpha,alpha'-Trehalose 6-phosphate <=> alpha,alpha-Trehalose. alpha,alpha'-Trehalose 6-phosphate + H2O <=> alpha,alpha-Trehalose + Orthophosphate (R02778, EC 3.1.3.12). Catalysed by trehalose 6-phosphate phosphatase: otsB (BDL_3078).
  (S)-3-Methyl-2-oxopentanoic acid + Enzyme N6-(lipoyl)lysine <=> [Dihydrolipoyllysine-residue (2-methylpropanoyl)transferase] S-(2-methylbutanoyl)dihydrolipoyllysine + CO2 (R04225, EC 1.2.4.4). Catalysed by 2-oxoisovalerate dehydrogenase E1 component subunit alpha: bkdA1 (BDL_5748); 2-oxoisovalerate dehydrogenase E1 component subunit beta: bkdA2 (BDL_5747).
  Prephytoene diphosphate <=> all-trans-Phytoene + Diphosphate (R07270, EC 2.5.1.32). Catalysed by 15-cis-phytoene synthase: hpnD.
  Enzyme N6-(dihydrolipoyl)lysine + NAD+ <=> Enzyme N6-(lipoyl)lysine + NADH + H+ (R07618, EC 1.8.1.4). Catalysed by dihydrolipoyl dehydrogenase: lpdA.
  (2E)-3-(4-Hydroxyphenyl)-2-isocyanoprop-2-enoate <=> Paerucumarin (R12884). Catalysed by paerucumarin biosynthesis protein PvcC: BDL_6053.

## Other genes on the map
  plsX (BDL_2998): fatty acid/phospholipid synthesis protein PlsX [K03621; EC 2.3.1.274]
  polS (BDL_1201): sorbitol dehydrogenase [K08261; EC 1.1.99.21, 1.1.99.22]
  BDL_300: FAD-NAD(P)-binding family protein [K10531; EC 1.14.13.195, 1.14.13.196]
  aguB (BDL_1838): N-carbamoylputrescine amidase [K12251; EC 3.5.1.53]
  pvcB (BDL_6052): paerucumarin biosynthesis protein PvcB [K22874; EC 1.14.20.9, 1.14.20.10]
  BDL_6051: pyoverdine/dityrosine biosynthesis family protein [K22952; EC 4.1.99.24]
  BDL_3130: SCP-2 sterol transfer family protein [K24843]

Name of this pathway: Biosynthesis of secondary metabolites - Burkholderia pseudomallei MSHR305
KEGG pathway bpse01110

## Modules complete in this genome
  Valine/isoleucine biosynthesis, pyruvate => valine / 2-oxobutanoate => isoleucine (M00019)
  Shikimate pathway, phosphoenolpyruvate + erythrose-4P => chorismate (M00022)
  Tryptophan biosynthesis, chorismate => tryptophan (M00023)
  Phenylalanine biosynthesis, chorismate => phenylpyruvate => phenylalanine (M00024)
  Histidine biosynthesis, PRPP => histidine (M00026)
  Glyoxylate cycle (M00012)
  Ubiquinone biosynthesis, prokaryotes, chorismate (+ polyprenyl-PP) => ubiquinol (M00117)
  Pantothenate biosynthesis, valine/L-aspartate => pantothenate (M00119)
  Threonine biosynthesis, aspartate => homoserine => threonine (M00018)
  Heme biosynthesis, plants and bacteria, glutamate => heme (M00121)
  Leucine biosynthesis, 2-oxoisovalerate => 2-oxoisocaproate (M00432)
  Pyrrolnitrin biosynthesis, tryptophan => pyrrolnitrin (M00790)
  dTDP-L-Rha biosynthesis, Glc-1P => dTDP-L-Rha (M00793)
  Ubiquinone biosynthesis, O2-independent, prokaryotes, chorismate (+ polyprenyl-PP) => ubiquinol (M00989)

## Related pathways
  Glycolysis / Gluconeogenesis; Citrate cycle (TCA cycle); Pentose phosphate pathway; Ascorbate and aldarate metabolism; Steroid biosynthesis; Ubiquinone and other terpenoid-quinone biosynthesis; Arginine biosynthesis; Purine metabolism; Alanine, aspartate and glutamate metabolism; Glycine, serine and threonine metabolism; Monobactam biosynthesis; Cysteine and methionine metabolism; Valine, leucine and isoleucine degradation; Valine, leucine and isoleucine biosynthesis; Lysine biosynthesis; Penicillin and cephalosporin biosynthesis; Carbapenem biosynthesis; Histidine metabolism; Tryptophan metabolism; Phenylalanine, tyrosine and tryptophan biosynthesis; Novobiocin biosynthesis; Staurosporine biosynthesis; Phenazine biosynthesis; Phosphonate and phosphinate metabolism; Cyanoamino acid metabolism; Starch and sucrose metabolism; Streptomycin biosynthesis; Polyketide sugar unit biosynthesis; Acarbose and validamycin biosynthesis; Glycerophospholipid metabolism; alpha-Linolenic acid metabolism; Glyoxylate and dicarboxylate metabolism; Butanoate metabolism; Riboflavin metabolism; Pantothenate and CoA biosynthesis; Porphyrin metabolism; Terpenoid backbone biosynthesis; Carotenoid biosynthesis; Sesquiterpenoid and triterpenoid biosynthesis; Biosynthesis of various alkaloids; Biosynthesis of various other secondary metabolites; Biosynthesis of various antibiotics; Biosynthesis of various plant secondary metabolites; Biosynthesis of siderophore group nonribosomal peptides
